One subsystem of filtered-Reactions.tbl (DriesClose/Validation-PaRMMoSaHN), a genome-scale metabolic model of an organism or community that the file does not name: 3 reactions and 1 gene.

reaction | equation | compartment | EC | gene rule | PMID
3-oxoadipate:NAD+ oxidoreductase | H+ + NADH + Maleylacetate => NAD + 3-Oxoadipate | cytosol | 1.3.1.32 | BCPNCO_18690 | -
3-oxoadipate:NADP+ oxidoreductase | H+ + NADPH + Maleylacetate => NADP + 3-Oxoadipate | cytosol | 1.3.1.32 | BCPNCO_18690 | -
maleylacetate reductase | H+ + NADH + 5-Methylmaleylacetate => NAD + 2-Methyl-3-oxoadipate | cytosol | 1.3.1.32 | BCPNCO_18690 | -

Subsystem: gamma-resorcylate degradation I